A KEGG organism pathway
Organism: Amycolatopsis sp. BJA-103 (Prokaryotes > Bacteria > Actinomycetota > Amycolatopsis) (part 1 of 2)
Projected from a reference pathway through KEGG orthologs, so not all of it need apply to this organism.

Reaction sequence 1:
Step 1: Cob(II)yrinate a,c diamide => Adenosyl cobyrinate a,c diamide. 2 ATP + 2 Cob(II)yrinate a,c diamide + [Reduced NADPH---hemoprotein reductase] <=> 2 Triphosphate + 2 Adenosyl cobyrinate a,c diamide + [Oxidized NADPH---hemoprotein reductase] (R12184, EC 2.5.1.17). Catalysed by cob(I)alamin adenosyltransferase: BKN51_26220; cob(I)alamin adenosyltransferase: BKN51_00620.
Step 2: Adenosyl cobyrinate a,c diamide => Adenosyl cobyrinate hexaamide. Adenosyl cobyrinate a,c diamide + 4 L-Glutamine + 4 ATP + 4 H2O <=> Adenosyl cobyrinate hexaamide + 4 L-Glutamate + 4 Orthophosphate + 4 ADP (R05225, EC 6.3.5.10). Catalysed by adenosylcobyric acid synthase: BKN51_00670.
Step 3: Adenosyl cobyrinate hexaamide => Adenosyl cobinamide. ATP + Adenosyl cobyrinate hexaamide + (R)-1-Aminopropan-2-ol <=> ADP + Orthophosphate + Adenosyl cobinamide (R07302, EC 6.3.1.10). Catalysed by adenosylcobinamide-phosphate synthase: BKN51_00665, BKN51_39875.
Step 4: Adenosyl cobinamide => Adenosyl cobinamide phosphate. Adenosyl cobinamide + ATP <=> Adenosyl cobinamide phosphate + ADP (R05221, EC 2.7.1.156). Catalysed by adenosylcobinamide kinase / adenosylcobinamide-phosphate guanylyltransferase: BKN51_00660. Alternatively: Adenosyl cobinamide + GTP <=> Adenosyl cobinamide phosphate + GDP (R06558, EC 2.7.1.156). Catalysed by adenosylcobinamide kinase / adenosylcobinamide-phosphate guanylyltransferase: BKN51_00660.
  Alternative to steps 3-4: Adenosyl cobyrinate hexaamide => Adenosyl cobinamide phosphate. Adenosyl cobyrinate hexaamide + D-1-Aminopropan-2-ol O-phosphate + ATP <=> Adenosyl cobinamide phosphate + ADP + Orthophosphate (R06529, EC 6.3.1.10). Catalysed by adenosylcobinamide-phosphate synthase: BKN51_00665, BKN51_39875.
Step 5: Adenosyl cobinamide phosphate => Adenosine-GDP-cobinamide. Adenosyl cobinamide phosphate + GTP <=> Adenosine-GDP-cobinamide + Diphosphate (R05222, EC 2.7.7.62). Catalysed by adenosylcobinamide kinase / adenosylcobinamide-phosphate guanylyltransferase: BKN51_00660.
Step 6: New starting compound: Dimethylbenzimidazole => N1-(5-Phospho-alpha-D-ribosyl)-5,6-dimethylbenzimidazole. Nicotinate D-ribonucleotide + Dimethylbenzimidazole <=> Nicotinate + N1-(5-Phospho-alpha-D-ribosyl)-5,6-dimethylbenzimidazole + H+ (R04148, EC 2.4.2.21). Catalysed by nicotinate-nucleotide--dimethylbenzimidazole phosphoribosyltransferase: BKN51_00655, BKN51_22230.
Step 7: N1-(5-Phospho-alpha-D-ribosyl)-5,6-dimethylbenzimidazole => alpha-Ribazole. N1-(5-Phospho-alpha-D-ribosyl)-5,6-dimethylbenzimidazole + H2O <=> alpha-Ribazole + Orthophosphate (R04594, EC 3.1.3.73). Catalysed by ribonuclease H / adenosylcobalamin/alpha-ribazole phosphatase: BKN51_39915.
Step 8: Adenosine-GDP-cobinamide + alpha-Ribazole => Cobamide coenzyme. Cobamide coenzyme + GMP <=> Adenosine-GDP-cobinamide + alpha-Ribazole (R05223, EC 2.7.8.26). Catalysed by adenosylcobinamide-GDP ribazoletransferase: BKN51_00650.

Reaction sequence 2:
Step 1: L-Glutamyl-tRNA(Glu) => (S)-4-Amino-5-oxopentanoate. L-Glutamyl-tRNA(Glu) + NADPH + H+ <=> (S)-4-Amino-5-oxopentanoate + tRNA(Glu) + NADP+ (R04109, EC 1.2.1.70). Catalysed by glutamyl-tRNA reductase: BKN51_36590.
Step 2: (S)-4-Amino-5-oxopentanoate => 5-Aminolevulinate. 5-Aminolevulinate <=> (S)-4-Amino-5-oxopentanoate (R02272, EC 5.4.3.8). Catalysed by glutamate-1-semialdehyde 2,1-aminomutase: BKN51_36640, BKN51_37045.
Step 3: 5-Aminolevulinate => Porphobilinogen. 2 5-Aminolevulinate <=> Porphobilinogen + 2 H2O (R00036, EC 4.2.1.24). Catalysed by porphobilinogen synthase: BKN51_36615.
Step 4: Porphobilinogen => Hydroxymethylbilane. 4 Porphobilinogen + H2O <=> Hydroxymethylbilane + 4 Ammonia (R00084, EC 2.5.1.61). Catalysed by hydroxymethylbilane synthase: BKN51_36595.
Step 5: Hydroxymethylbilane => Uroporphyrinogen III. Hydroxymethylbilane <=> Uroporphyrinogen III + H2O (R03165, EC 4.2.1.75). Catalysed by uroporphyrinogen-III synthase: BKN51_39670, BKN51_39690; uroporphyrinogen III methyltransferase / synthase: BKN51_36600.
Step 6: Uroporphyrinogen III => Coproporphyrinogen III. Uroporphyrinogen III <=> Coproporphyrinogen III + 4 CO2 (R03197, EC 4.1.1.37). Catalysed by uroporphyrinogen decarboxylase: BKN51_05775.
Step 7: Coproporphyrinogen III => Coproporphyrin III. Coproporphyrinogen III + 3 Oxygen <=> Coproporphyrin III + 3 Hydrogen peroxide (R04178, EC 1.3.3.15). Catalysed by protoporphyrinogen/coproporphyrinogen III oxidase: BKN51_05780.
Step 8: Coproporphyrin III => Fe-coproporphyrin III. Fe-coproporphyrin III + 2 H+ <=> Coproporphyrin III + Fe2+ (R11329, EC 4.99.1.9). Catalysed by protoporphyrin/coproporphyrin ferrochelatase: BKN51_11395.
Step 9: Fe-coproporphyrin III => Heme. Fe-coproporphyrin III + 2 Hydrogen peroxide <=> Heme + 2 CO2 + 4 H2O (R11522, EC 1.3.98.5). Catalysed by hydrogen peroxide-dependent heme synthase: BKN51_05785.

Reaction sequence 3:
Step 1: L-Glutamyl-tRNA(Glu) => (S)-4-Amino-5-oxopentanoate. Reaction R04109 (BKN51_36590), as in step 1 of reaction sequence 2.
Step 2: (S)-4-Amino-5-oxopentanoate => 5-Aminolevulinate. Reaction R02272 (BKN51_36640, BKN51_37045), as in step 2 of reaction sequence 2.
Step 3: 5-Aminolevulinate => Porphobilinogen. Reaction R00036 (BKN51_36615), as in step 3 of reaction sequence 2.
Step 4: Porphobilinogen => Hydroxymethylbilane. Reaction R00084 (BKN51_36595), as in step 4 of reaction sequence 2.
Step 5: Hydroxymethylbilane => Uroporphyrinogen III. Reaction R03165 (BKN51_39670, BKN51_39690, BKN51_36600), as in step 5 of reaction sequence 2.
Step 6: Uroporphyrinogen III => Precorrin 2. 2 S-Adenosyl-L-methionine + Uroporphyrinogen III <=> 2 S-Adenosyl-L-homocysteine + Precorrin 2 (R03194, EC 2.1.1.107). Catalysed by uroporphyrin-III C-methyltransferase / precorrin-2 dehydrogenase / sirohydrochlorin ferrochelatase: BKN51_11040; uroporphyrinogen III methyltransferase / synthase: BKN51_36600.
Step 7: Precorrin 2 => Sirohydrochlorin. Precorrin 2 + NAD+ <=> Sirohydrochlorin + NADH + H+ (R03947, EC 1.3.1.76). Catalysed by uroporphyrin-III C-methyltransferase / precorrin-2 dehydrogenase / sirohydrochlorin ferrochelatase: BKN51_11040.
Step 8: Sirohydrochlorin => Siroheme. Siroheme + 2 H+ <=> Fe2+ + Sirohydrochlorin (R02864, EC 4.99.1.4). Catalysed by uroporphyrin-III C-methyltransferase / precorrin-2 dehydrogenase / sirohydrochlorin ferrochelatase: BKN51_11040.

Reaction sequence 4:
Step 1: UMP <=> UDP. ATP + UMP <=> ADP + UDP (R00158, EC 2.7.4.22). Catalysed by uridylate kinase: BKN51_23030.
Step 2: UDP <=> UTP. ATP + UDP <=> ADP + UTP (R00156, EC 2.7.4.6). Catalysed by nucleoside-diphosphate kinase: BKN51_02115.
Step 3: UTP => CTP. ATP + UTP + Ammonia <=> ADP + Orthophosphate + CTP (R00571, EC 6.3.4.2). Catalysed by CTP synthase: BKN51_17595. Alternatively: ATP + UTP + L-Glutamine + H2O <=> ADP + Orthophosphate + CTP + L-Glutamate (R00573, EC 6.3.4.2). Catalysed by CTP synthase: BKN51_17595.
Step 4: CTP <=> CDP. ATP + CDP <=> ADP + CTP (R00570, EC 2.7.4.6). Catalysed by nucleoside-diphosphate kinase: BKN51_02115.

Reaction sequence 5:
Step 1: L-Aspartate => Iminoaspartate. L-Aspartate + Oxygen <=> Iminoaspartate + Hydrogen peroxide (R00481, EC 1.4.3.16). Catalysed by L-aspartate oxidase: BKN51_21970.
Step 2: Iminoaspartate => Quinolinate. Quinolinate + 2 H2O + Orthophosphate <=> Iminoaspartate + Glycerone phosphate (R04292, EC 2.5.1.72). Catalysed by quinolinate synthase: BKN51_21975.
Step 3: Quinolinate => Nicotinate D-ribonucleotide. Nicotinate D-ribonucleotide + Diphosphate + CO2 <=> Quinolinate + 5-Phospho-alpha-D-ribose 1-diphosphate (R03348, EC 2.4.2.19). Catalysed by nicotinate-nucleotide pyrophosphorylase (carboxylating): BKN51_21965.
Step 4: Nicotinate D-ribonucleotide => Deamino-NAD+. ATP + Nicotinate D-ribonucleotide <=> Diphosphate + Deamino-NAD+ (R03005, EC 2.7.7.18). Catalysed by nicotinate-nucleotide adenylyltransferase: BKN51_02215.
Step 5: Deamino-NAD+ => NAD+. ATP + Deamino-NAD+ + L-Glutamine + H2O <=> AMP + Diphosphate + NAD+ + L-Glutamate (R00257, EC 6.3.5.1). Catalysed by NAD+ synthase (glutamine-hydrolysing): BKN51_40120.

Reaction sequence 6:
Step 1: L-Valine <=> 3-Methyl-2-oxobutanoic acid. L-Valine + 2-Oxoglutarate <=> 3-Methyl-2-oxobutanoic acid + L-Glutamate (R01214, EC 2.6.1.42). Catalysed by branched-chain amino acid aminotransferase: BKN51_22235.
Step 2: 3-Methyl-2-oxobutanoic acid => 2-Dehydropantoate. 5,10-Methylenetetrahydrofolate + 3-Methyl-2-oxobutanoic acid + H2O <=> Tetrahydrofolate + 2-Dehydropantoate (R01226, EC 2.1.2.11). Catalysed by 3-methyl-2-oxobutanoate hydroxymethyltransferase: BKN51_40095.
Step 3: 2-Dehydropantoate => (R)-Pantoate. (R)-Pantoate + NADP+ <=> 2-Dehydropantoate + NADPH + H+ (R02472, EC 1.1.1.169). Catalysed by 2-dehydropantoate 2-reductase: BKN51_08690.
Step 4: New starting compound: L-Aspartate => beta-Alanine. L-Aspartate <=> beta-Alanine + CO2 (R00489, EC 4.1.1.11). Catalysed by aspartate 1-decarboxylase: BKN51_30920.
Step 5: (R)-Pantoate + beta-Alanine => Pantothenate. ATP + (R)-Pantoate + beta-Alanine <=> AMP + Diphosphate + Pantothenate (R02473, EC 6.3.2.1). Catalysed by pantoate--beta-alanine ligase: BKN51_30925.

Reaction sequence 7:
Step 1: Pantothenate => D-4'-Phosphopantothenate. ATP + Pantothenate <=> ADP + D-4'-Phosphopantothenate (R03018, EC 2.7.1.33). Catalysed by type I pantothenate kinase: BKN51_34940; type III pantothenate kinase: BKN51_30915.
Step 2: D-4'-Phosphopantothenate => (R)-4'-Phosphopantothenoyl-L-cysteine. CTP + D-4'-Phosphopantothenate + L-Cysteine <=> CMP + Diphosphate + (R)-4'-Phosphopantothenoyl-L-cysteine (R04231, EC 6.3.2.5). Catalysed by phosphopantothenoylcysteine decarboxylase / phosphopantothenate---cysteine ligase: BKN51_06365.
Step 3: (R)-4'-Phosphopantothenoyl-L-cysteine => Pantetheine 4'-phosphate. (R)-4'-Phosphopantothenoyl-L-cysteine <=> Pantetheine 4'-phosphate + CO2 (R03269, EC 4.1.1.36). Catalysed by phosphopantothenoylcysteine decarboxylase / phosphopantothenate---cysteine ligase: BKN51_06365.
Step 4: Pantetheine 4'-phosphate => Dephospho-CoA. ATP + Pantetheine 4'-phosphate <=> Diphosphate + Dephospho-CoA (R03035, EC 2.7.7.3). Catalysed by pantetheine-phosphate adenylyltransferase: BKN51_23965.
Step 5: Dephospho-CoA => CoA. ATP + Dephospho-CoA <=> ADP + CoA (R00130, EC 2.7.1.24). Catalysed by dephospho-CoA kinase: BKN51_18170.

Reaction sequence 8:
Step 1: Pimeloyl-[acyl-carrier protein] => 8-Amino-7-oxononanoate. Pimeloyl-[acyl-carrier protein] + L-Alanine <=> 8-Amino-7-oxononanoate + Acyl-carrier protein + CO2 (R10124, EC 2.3.1.47). Catalysed by 8-amino-7-oxononanoate synthase: BKN51_22765.
Step 2: New starting compound: Pimeloyl-CoA => 8-Amino-7-oxononanoate. Pimeloyl-CoA + L-Alanine <=> 8-Amino-7-oxononanoate + CoA + CO2 (R03210, EC 2.3.1.47). Catalysed by 8-amino-7-oxononanoate synthase: BKN51_22765.
Step 3: 8-Amino-7-oxononanoate => 7,8-Diaminononanoate. S-Adenosyl-L-methionine + 8-Amino-7-oxononanoate <=> S-Adenosyl-4-methylthio-2-oxobutanoate + 7,8-Diaminononanoate (R03231, EC 2.6.1.62). Catalysed by adenosylmethionine---8-amino-7-oxononanoate aminotransferase: BKN51_22020.
Step 4: 7,8-Diaminononanoate => Dethiobiotin. ATP + 7,8-Diaminononanoate + CO2 <=> ADP + Orthophosphate + Dethiobiotin (R03182, EC 6.3.3.3). Catalysed by dethiobiotin synthetase: BKN51_22005.
Step 5: Dethiobiotin => Biotin. Dethiobiotin + Sulfur donor + 2 S-Adenosyl-L-methionine + 2 e- + 2 H+ <=> Biotin + 2 L-Methionine + 2 5'-Deoxyadenosine (R01078, EC 2.8.1.6). Catalysed by biotin synthase: BKN51_22000.

Reaction sequence 9:
Step 1: IMP => N6-(1,2-Dicarboxyethyl)-AMP. GTP + IMP + L-Aspartate <=> GDP + Orthophosphate + N6-(1,2-Dicarboxyethyl)-AMP (R01135, EC 6.3.4.4). Catalysed by adenylosuccinate synthase: BKN51_11075, BKN51_32475.
Step 2: N6-(1,2-Dicarboxyethyl)-AMP => AMP. N6-(1,2-Dicarboxyethyl)-AMP <=> Fumarate + AMP (R01083, EC 4.3.2.2). Catalysed by adenylosuccinate lyase: BKN51_32355.
Step 3: AMP => ADP. ATP + AMP <=> 2 ADP (R00127, EC 2.7.4.3). Catalysed by adenylate kinase: BKN51_37595.
Step 4: ADP => ATP. ATP + NDP <=> ADP + Nucleoside triphosphate (R00331, EC 2.7.4.6). Catalysed by nucleoside-diphosphate kinase: BKN51_02115.

Reaction sequence 10:
Step 1: Octanoyl-[acp] => [Lipoyl-carrier protein E2]-N6-octanoyl-L-lysine. Octanoyl-[acp] + Lipoyl-carrier protein E2 <=> [Lipoyl-carrier protein E2]-N6-octanoyl-L-lysine + Acyl-carrier protein (R12427, EC 2.3.1.181). Catalysed by lipoyl(octanoyl) transferase: BKN51_22330.
Step 2: [Lipoyl-carrier protein E2]-N6-octanoyl-L-lysine => Enzyme N6-(dihydrolipoyl)lysine. [Lipoyl-carrier protein E2]-N6-octanoyl-L-lysine + [Fe-S] cluster scaffold protein carrying a [4Fe-4S]2+ cluster + 2 S-Adenosyl-L-methionine + 2 Reduced [2Fe-2S] ferredoxin + 8 H+ <=> Enzyme N6-(dihydrolipoyl)lysine + [Fe-S] cluster scaffold protein + 2 Hydrogen sulfide + 4 Fe2+ + 2 L-Methionine + 2 5'-Deoxyadenosine + 2 Oxidized [2Fe-2S] ferredoxin (R12423, EC 2.8.1.8). Catalysed by lipoyl synthase: BKN51_22360, BKN51_23800.
Step 3: From the substrate of step 1: Octanoyl-[acp] => [Glycine cleavage system H]-N6-octanoyl-L-lysine. Octanoyl-[acp] + Glycine cleavage system H <=> [Glycine cleavage system H]-N6-octanoyl-L-lysine + Acyl-carrier protein (R12428, EC 2.3.1.181). Catalysed by lipoyl(octanoyl) transferase: BKN51_22330.
Step 4: [Glycine cleavage system H]-N6-octanoyl-L-lysine => Dihydrolipoylprotein. [Glycine cleavage system H]-N6-octanoyl-L-lysine + [Fe-S] cluster scaffold protein carrying a [4Fe-4S]2+ cluster + 2 S-Adenosyl-L-methionine + 2 Reduced [2Fe-2S] ferredoxin + 8 H+ <=> Dihydrolipoylprotein + [Fe-S] cluster scaffold protein + 2 Hydrogen sulfide + 4 Fe2+ + 2 L-Methionine + 2 5'-Deoxyadenosine + 2 Oxidized [2Fe-2S] ferredoxin (R12424, EC 2.8.1.8). Catalysed by lipoyl synthase: BKN51_22360, BKN51_23800.

Reaction sequence 11:
Step 1: Uroporphyrinogen III => Precorrin 2. Reaction R03194 (BKN51_11040, BKN51_36600), as in step 6 of reaction sequence 3.
Step 2: Precorrin 2 => Precorrin 3A. S-Adenosyl-L-methionine + Precorrin 2 <=> S-Adenosyl-L-homocysteine + Precorrin 3A + H+ (R03948, EC 2.1.1.130). Catalysed by precorrin-2 C20-methyltransferase / precorrin-3B C17-methyltransferase: BKN51_00570.
Step 3: Precorrin 3A => Precorrin 3B. Precorrin 3A + Oxygen + NADH + H+ <=> Precorrin 3B + NAD+ + H2O (R05217, EC 1.14.13.83). Catalysed by precorrin-3B synthase: BKN51_00560.
Step 4: Precorrin 3B => Precorrin 4. S-Adenosyl-L-methionine + Precorrin 3B <=> S-Adenosyl-L-homocysteine + Precorrin 4 (R05180, EC 2.1.1.131). Catalysed by precorrin-2 C20-methyltransferase / precorrin-3B C17-methyltransferase: BKN51_00570.
Step 5: Precorrin 4 => Precorrin 5. S-Adenosyl-L-methionine + Precorrin 4 <=> S-Adenosyl-L-homocysteine + Precorrin 5 (R05181, EC 2.1.1.133). Catalysed by precorrin-4/cobalt-precorrin-4 C11-methyltransferase: BKN51_00605.
Step 6: Precorrin 5 => Precorrin 6X. Precorrin 6X + Acetate + S-Adenosyl-L-homocysteine <=> Precorrin 5 + S-Adenosyl-L-methionine + H2O (R05219, EC 2.1.1.152). Catalysed by precorrin-6A synthase: BKN51_01310.
Step 7: Precorrin 6X => Precorrin 6Y. Precorrin 6Y + NADP+ <=> Precorrin 6X + NADPH + H+ (R05150, EC 1.3.1.54). Catalysed by precorrin-6A/cobalt-precorrin-6A reductase: BKN51_00595.
Step 8: Precorrin 6Y => Precorrin 8X. 2 S-Adenosyl-L-methionine + Precorrin 6Y <=> 2 S-Adenosyl-L-homocysteine + Precorrin 8X + CO2 (R05149, EC 2.1.1.132). Catalysed by precorrin-6B C5,15-methyltransferase / cobalt-precorrin-6B C5,C15-methyltransferase: BKN51_00610.
Step 9: Precorrin 8X <=> Hydrogenobyrinate (R05177, EC 5.4.99.61). Catalysed by precorrin-8X/cobalt-precorrin-8 methylmutase: cobH (BKN51_00565).
Step 10: Hydrogenobyrinate => Hydrogenobyrinate a,c diamide. Hydrogenobyrinate + 2 L-Glutamine + 2 ATP + 2 H2O <=> Hydrogenobyrinate a,c diamide + 2 Orthophosphate + 2 L-Glutamate + 2 ADP (R05224, EC 6.3.5.9). Catalysed by cobyrinic acid a,c-diamide synthase: BKN51_00625.
Step 11: Hydrogenobyrinate a,c diamide => Cob(II)yrinate a,c diamide. Hydrogenobyrinate a,c diamide + Cobalt ion + ATP + H2O <=> Cob(II)yrinate a,c diamide + Orthophosphate + ADP + H+ (R05227, EC 6.6.1.2). Catalysed by cobaltochelatase CobN: BKN51_00535.

Reaction sequence 12 (genes listed for only part of it):
Step 1: L-Glutamate => L-Glutamyl-tRNA(Glu). tRNA(Glu) + L-Glutamate + ATP <=> L-Glutamyl-tRNA(Glu) + Diphosphate + AMP (R05578, EC 6.1.1.17). Catalysed by glutamyl-tRNA synthetase: BKN51_18445.
Step 2: L-Glutamyl-tRNA(Glu) => (S)-4-Amino-5-oxopentanoate. Reaction R04109 (BKN51_36590), as in step 1 of reaction sequence 2.
Step 3: (S)-4-Amino-5-oxopentanoate => 5-Aminolevulinate. Reaction R02272 (BKN51_36640, BKN51_37045), as in step 2 of reaction sequence 2.
Step 4: 5-Aminolevulinate => Porphobilinogen. Reaction R00036 (BKN51_36615), as in step 3 of reaction sequence 2.
Step 5: Porphobilinogen => Hydroxymethylbilane. Reaction R00084 (BKN51_36595), as in step 4 of reaction sequence 2.
Step 6: Hydroxymethylbilane => Uroporphyrinogen III. Reaction R03165 (BKN51_39670, BKN51_39690, BKN51_36600), as in step 5 of reaction sequence 2.
Step 7: Uroporphyrinogen III => Coproporphyrinogen III. Reaction R03197 (BKN51_05775), as in step 6 of reaction sequence 2.
Step 8: Coproporphyrinogen III => Protoporphyrinogen IX. Reaction R03220 or R06895. No gene is listed for this step.
Step 9: Protoporphyrinogen IX => Protoporphyrin. Protoporphyrinogen IX + 3 Oxygen <=> Protoporphyrin + 3 Hydrogen peroxide (R03222, EC 1.3.3.4). Catalysed by protoporphyrinogen/coproporphyrinogen III oxidase: BKN51_05780. Alternatively: Protoporphyrinogen IX + 3 Quinone <=> Protoporphyrin + 3 Hydroquinone (R09489, EC 1.3.5.3). Catalysed by menaquinone-dependent protoporphyrinogen oxidase: BKN51_07470.
Step 10: Protoporphyrin => Heme. Protoporphyrin + Fe2+ <=> Heme + 2 H+ (R00310, EC 4.98.1.1). Catalysed by protoporphyrin/coproporphyrin ferrochelatase: BKN51_11395.

Reaction sequence 13 (genes listed for only part of it):
Step 1: GTP => 2,5-Diamino-6-(5-phospho-D-ribosylamino)pyrimidin-4(3H)-one. GTP + 4 H2O <=> Formate + 2,5-Diamino-6-(5-phospho-D-ribosylamino)pyrimidin-4(3H)-one + 2 Orthophosphate (R00425, EC 3.5.4.25). Catalysed by 3,4-dihydroxy 2-butanone 4-phosphate synthase / GTP cyclohydrolase II: BKN51_06435, BKN51_40705.
Step 2: 2,5-Diamino-6-(5-phospho-D-ribosylamino)pyrimidin-4(3H)-one => 5-Amino-6-(5'-phosphoribosylamino)uracil. Reaction R03459. No gene is listed for this step.
Step 3: 5-Amino-6-(5'-phosphoribosylamino)uracil => 5-Amino-6-(5'-phospho-D-ribitylamino)uracil. Reaction R03458. No gene is listed for this step.
Step 4: 5-Amino-6-(5'-phospho-D-ribitylamino)uracil => 5-Amino-6-(1-D-ribitylamino)uracil. Reaction R07280. No gene is listed for this step.
Step 5: New starting compound: D-Ribulose 5-phosphate => L-3,4-Dihydroxybutan-2-one 4-phosphate. D-Ribulose 5-phosphate <=> L-3,4-Dihydroxybutan-2-one 4-phosphate + Formate (R07281, EC 4.1.99.12). Catalysed by 3,4-dihydroxy 2-butanone 4-phosphate synthase / GTP cyclohydrolase II: BKN51_06435, BKN51_40705.
Step 6: 5-Amino-6-(1-D-ribitylamino)uracil + L-3,4-Dihydroxybutan-2-one 4-phosphate => 6,7-Dimethyl-8-(D-ribityl)lumazine. 5-Amino-6-(1-D-ribitylamino)uracil + L-3,4-Dihydroxybutan-2-one 4-phosphate <=> 6,7-Dimethyl-8-(D-ribityl)lumazine + 2 H2O + Orthophosphate (R04457, EC 2.5.1.78). Catalysed by 6,7-dimethyl-8-ribityllumazine synthase: BKN51_06440.
Step 7: 6,7-Dimethyl-8-(D-ribityl)lumazine => Riboflavin. 2 6,7-Dimethyl-8-(D-ribityl)lumazine <=> Riboflavin + 5-Amino-6-(1-D-ribitylamino)uracil (R00066, EC 2.5.1.9). Catalysed by riboflavin synthase: BKN51_06430.
Step 8: Riboflavin => FMN. ATP + Riboflavin <=> ADP + FMN (R00549, EC 2.7.1.26). Catalysed by riboflavin kinase / FMN adenylyltransferase: BKN51_03740.
Step 9: FMN => FAD. ATP + FMN <=> Diphosphate + FAD (R00161, EC 2.7.7.2). Catalysed by riboflavin kinase / FMN adenylyltransferase: BKN51_03740.

Reaction sequence 14:
Step 1: L-Glutamine => Carbamoyl phosphate. 2 ATP + L-Glutamine + HCO3- + H2O <=> 2 ADP + Orthophosphate + L-Glutamate + Carbamoyl phosphate (R00575, EC 6.3.5.5). Catalysed by carbamoyl-phosphate synthase large subunit: BKN51_03400, BKN51_06340; carbamoyl-phosphate synthase small subunit: BKN51_06335.
Step 2: Carbamoyl phosphate => N-Carbamoyl-L-aspartate. Carbamoyl phosphate + L-Aspartate <=> Orthophosphate + N-Carbamoyl-L-aspartate (R01397, EC 2.1.3.2). Catalysed by aspartate carbamoyltransferase catalytic subunit: BKN51_06320.
Step 3: N-Carbamoyl-L-aspartate => (S)-Dihydroorotate. (S)-Dihydroorotate + H2O <=> N-Carbamoyl-L-aspartate (R01993, EC 3.5.2.3). Catalysed by dihydroorotase: pyrC (BKN51_06325).
Step 4: (S)-Dihydroorotate => Orotate. (S)-Dihydroorotate + Quinone <=> Orotate + Hydroquinone (R01868, EC 1.3.5.2). Catalysed by dihydroorotate dehydrogenase: BKN51_03950.
Step 5: Orotate + 5-Phospho-alpha-D-ribose 1-diphosphate => Orotidine 5'-phosphate. Orotidine 5'-phosphate + Diphosphate <=> Orotate + 5-Phospho-alpha-D-ribose 1-diphosphate (R01870, EC 2.4.2.10). Catalysed by orotate phosphoribosyltransferase: BKN51_32730.

The pathway described above: Biosynthesis of cofactors - Amycolatopsis sp. BJA-103
KEGG pathway amyb01240
Class: Pathway map
